Vitamin B6 metabolism in Pseudomonas putida ND6
Subsystem of Path2Models BMID000000142059, a genome-scale metabolic model of Pseudomonas putida ND6. It holds 17 reactions and 9 genes.
The model assigns no subsystems; reactions are grouped by the KEGG pathway of their KEGG reaction, so a group may be only a fragment of its pathway. Arrows are two-way because the pipeline did not curate directions.

- H2O + pyridoxamine 5'-phosphate(1-) + dioxygen ⇌ NH4(+) + pyridoxal 5'-phosphate + hydrogen peroxide in the intracellular. Pyridoxamine-5'-phosphate:oxygen oxidoreductase (deaminating) (EC 1.4.3.5), encoded by YSA_07320. KEGG R00277.
- H2O + dioxygen + pyridoxaminium(1+) ⇌ NH4(+) + hydrogen peroxide + pyridoxal in the intracellular. Pyridoxamine:oxygen oxidoreductase (deaminating) (EC 1.4.3.5), encoded by YSA_07320. KEGG R01710.
- H(+) + pyridoxal 5'-phosphate + ADP ⇌ ATP + pyridoxal in the intracellular. ATP:pyridoxal 5'-phosphotransferase (EC 2.7.1.35), encoded by YSA_04954. KEGG R00174.
- dioxygen + pyridoxine ⇌ hydrogen peroxide + pyridoxal in the intracellular. Pyridoxine:oxygen oxidoreductase (deaminating) (EC 1.1.3.12, 1.4.3.5), encoded by YSA_07320. KEGG R01711.
- H(+) + pyridoxal + NADPH ⇌ pyridoxine + NADP(+) in the intracellular. Pyridoxine:NADP+ 4-oxidoreductase (EC 1.1.1.65), encoded by YSA_07320. KEGG R01708.
- H(+) + pyridoxine 5'-phosphate(2-) + ADP ⇌ ATP + pyridoxine in the intracellular. ATP:pyridoxine 5'-phosphotransferase (EC 2.7.1.-, 2.7.1.35), encoded by YSA_04954. KEGG R01909.
- H2O + pyridoxine 5'-phosphate(2-) ⇌ pyridoxine + phosphate in the intracellular. pyridoxine-5'-phosphate phosphohydrolase (EC 3.1.3.74), encoded by YSA_04954. KEGG R01911.
- pyridoxal + phosphate ⇌ pyridoxal 5'-phosphate + H2O in the intracellular. pyridoxal-5'-phosphate phosphohydrolase (EC 3.1.3.74), encoded by YSA_04954. KEGG R00173.
- dioxygen + pyridoxine 5'-phosphate(2-) ⇌ pyridoxal 5'-phosphate + hydrogen peroxide in the intracellular. Pyridoxine 5-phosphate:oxygen oxidoreductase (EC 1.4.3.5), encoded by YSA_07320. KEGG R00278.
- H(+) + pyridoxamine 5'-phosphate(1-) + ADP ⇌ ATP + pyridoxaminium(1+) in the intracellular. ATP:pyridoxal 5'-phosphotransferase (EC 2.7.1.35), encoded by YSA_04954. KEGG R02493.
- H2O + pyridoxamine 5'-phosphate(1-) ⇌ pyridoxaminium(1+) + phosphate in the intracellular. pyridoxamine-5'-phosphate phosphohydrolase (EC 3.1.3.74), encoded by YSA_04954. KEGG R02494.
- H(+) + 2 H2O + pyridoxine 5'-phosphate(2-) + phosphate ⇌ 3-ammonio-2-oxopropyl phosphate(1-) + 1-deoxy-D-xylulose 5-phosphate(2-) in the intracellular. pyridoxine 5'-phosphate synthase (EC 2.6.99.2), encoded by YSA_02774. KEGG R05838.
- H2O + 4-(phosphonooxy)-L-threonine ⇌ 4-hydroxy-L-threonine + phosphate in the intracellular. O-Phospho-4-hydroxy-L-threonine phospho-lyase (adding water) (EC 4.2.3.1), encoded by YSA_02707 or YSA_06398. KEGG R05086.
- 2 H(+) + NADH(2-) + (2S)-2-amino-3-oxo-4-(phosphonatooxy)butanoate ⇌ 4-(phosphonooxy)-L-threonine + NAD(+) in the intracellular. NAD-dependent threonine 4-phosphate dehydrogenase (EC 1.1.1.262), encoded by YSA_05814. KEGG R05681.
- H(+) + NADH(2-) + (R)-3-hydroxy-2-oxo-4-(phosphonatoooxy)butanoate ⇌ 4-O-phosphonato-D-erythronate(3-) + NAD(+) in the intracellular. 4-phospho-D-erythronate:NAD+ 2-oxidoreductase (EC 1.1.1.290), encoded by YSA_01544. KEGG R04210.
- H2O + D-erythrose 4-phosphate(2-) + NAD(+) ⇌ 2 H(+) + NADH(2-) + 4-O-phosphonato-D-erythronate(3-) in the intracellular. D-erythrose 4-phosphate:NAD+ oxidoreductase (EC 1.2.1.72), encoded by YSA_04024. KEGG R01825.
- 2-oxoglutarate + 4-(phosphonooxy)-L-threonine ⇌ (R)-3-hydroxy-2-oxo-4-(phosphonatoooxy)butanoate + L-glutamate in the intracellular. O-Phospho-4-hydroxy-L-threonine:2-oxoglutarate aminotransferase (EC 2.6.1.52), encoded by YSA_02241. KEGG R05085.

Genes: YSA_07320, YSA_04954, YSA_02707, YSA_06398, YSA_05814, YSA_02241, YSA_01544, YSA_04024, YSA_02774